Folate metabolism in Helicobacter pylori Hp P 28b
Subsystem of AGORA2 Helicobacter pylori Hp P 28b, a genome-scale metabolic model of Helicobacter pylori Hp P 28b, version 2.01. It holds 25 reactions and 20 genes.
Reactions are grouped by the subsystem they have in other AGORA2 strains.

1. 4-amino-4-deoxychorismate synthase (ADCS), EC 2.6.1.85
   chorismate + L-glutamine → 4-amino-4-deoxychorismate + L-glutamate  (cytoplasm)
   Genes: 992114.3.1284_21.peg or 992114.3.295_22.peg

2. 4-aminobenzoate synthase (ADCL), EC 4.1.3.38
   4-amino-4-deoxychorismate → 4-Aminobenzoate + H+ + Pyruvate  (cytoplasm)
   Genes: 992114.3.295_22.peg

3. dihydropteroate synthase (DHPS), EC 2.5.1.15
   2-Amino-4-hydroxy-6-hydroxymethyl-7,8-dihydropteridine + 4-Aminobenzoate → Dihydropteroate + H2O  (cytoplasm)
   Genes: AYS38_RS05880 or WP_000636069.1 or WP_000762566.1

4. dihydrofolate synthase (DHFS), EC 6.3.2.12
   ATP + Dihydropteroate + L-glutamate → ADP + 7,8-Dihydrofolate + H+ + phosphate  (cytoplasm)
   Genes: 992114.3.1571_11_19.peg

5. dihydrofolate reductase (DHFOR2), EC 1.5.1.3
   7,8-Dihydrofolate + NADP+ ⇌ Folate + NADPH  (cytoplasm)
   Genes: AYS38_RS05880

6. Dihydrofolate Reductase (DHFR), EC 1.5.1.3
   7,8-Dihydrofolate + H+ + NADPH ⇌ NADP+ + 5,6,7,8-Tetrahydrofolate  (cytoplasm)
   Genes: 992114.3.1229_13.peg

7. 5-Formyltetrahydrofolate:L-glutamate N-formiminotransferase (5MTHFGLUNFT)
   5-formyltetrahydrofolate(2-) + L-glutamate ⇌ H+ + N-Formyl-L-glutamate + 5,6,7,8-Tetrahydrofolate  (cytoplasm)
   Genes: AYS38_RS05410 or WP_001223529.1

8. TetrahydrofolateL-glutamate gamma-ligase (ADP-forming) (FPGS_tm), EC 6.3.2.17
   ATP + L-glutamate + 5,6,7,8-Tetrahydrofolate → ADP + H+ + phosphate + Tetrahydrofolyl-[Glu](2)  (cytoplasm)
   Genes: 992114.3.1571_11_19.peg

9. Glutamate formiminotransferase (EC 2.1.2.5) @ Glutamate formyltransferase (GLUFORT)
   5-Formiminotetrahydrofolate + L-glutamate ⇌ N-Formimidoyl-L-glutamate + H+ + 5,6,7,8-Tetrahydrofolate  (cytoplasm)
   Genes: AYS38_RS05410 or WP_001223529.1

10. dihydropteroate synthase (FOLD3), EC 2.5.1.15
   2-Amino-4-hydroxy-6-hydroxymethyl-7,8-dihydropteridine diphosphate + 4-Aminobenzoate → Dihydropteroate + Diphosphate  (cytoplasm)
   Genes: 992114.3.1229_13.peg

11. Folylpolyglutamate Synthetase (10Fthf) (FPGS7), EC 6.3.2.17
   10-Formyltetrahydrofolate + ATP + 4 L-glutamate → 10-formyltetrahydrofolate-[Glu](5) + ADP + 3 H2O + H+ + phosphate  (cytoplasm)
   Genes: AYS38_RS07495 and AYS38_RS07495

12. Meso-diaminopimelate D-dehydrogenase (DAPMDH), EC 1.4.1.16
   meso-2,6-Diaminoheptanedioate + H2O + NADP+ ⇌ H+ + L-2-Amino-6-oxopimelate + NADPH + Ammonium  (cytoplasm)
   Genes: 992114.3.292.peg

13. Dihydroneopterin triphosphate pyrophosphatase (DNTPPA), EC 3.6.1.-
   7,8-dihydroneopterin 3-triphosphate(4-) + H2O → Dihydroneopterin monophosphate + H+ + Diphosphate  (cytoplasm)

14. Dihydroneopterin monophosphate dephosphorylase (DNMPPA), EC 3.6.1.-
   Dihydroneopterin monophosphate + H2O → Dihydroneopterin + phosphate  (cytoplasm)

15. dihydroneopterin aldolase (DHNPA), EC 4.1.2.25
   Dihydroneopterin → 2-Amino-4-hydroxy-6-hydroxymethyl-7,8-dihydropteridine + glycolaldehyde  (cytoplasm)
   Genes: 992114.3.1424_7.peg or 992114.3.862_7.peg

16. 2-amino-4-hydroxy-6-hydroxymethyldihydropteridine diphosphokinase (HPPK), EC 2.7.6.3
   2-Amino-4-hydroxy-6-hydroxymethyl-7,8-dihydropteridine + ATP → 2-Amino-4-hydroxy-6-hydroxymethyl-7,8-dihydropteridine diphosphate + AMP + H+  (cytoplasm)
   Genes: 992114.3.407.peg

17. 5-Formethyltetrahydrofolate Cyclo-Ligase (FTHFCL), EC 6.3.3.2
   5-formyltetrahydrofolate(2-) + ATP → ADP + 5,10-Methenyltetrahydrofolate + phosphate  (cytoplasm)
   Genes: WP_000816543.1 or AYS38_RS03910

18. Methenyltetrahydrofolate Cyclohydrolase (MTHFC), EC 3.5.4.9
   H2O + 5,10-Methenyltetrahydrofolate ⇌ 10-Formyltetrahydrofolate + H+  (cytoplasm)
   Genes: AYS38_RS02580 and AYS38_RS02580

19. formyltetrahydrofolate deformylase (FTHFD), EC 3.5.1.10
   10-Formyltetrahydrofolate + H2O → Formate + H+ + 5,6,7,8-Tetrahydrofolate  (cytoplasm)
   Genes: AYS38_RS07235 or WP_000889258.1

20. Methylenetetrahydrofolate Dehydrogenase (NADP) (MTHFD), EC 1.5.1.5
   5,10-Methylenetetrahydrofolate + NADP+ ⇌ 5,10-Methenyltetrahydrofolate + NADPH  (cytoplasm)
   Genes: AYS38_RS02580 and AYS38_RS02580

21. GTP 7, 8-8, 9-Dihydrolase (r0120), EC 3.5.4.16
   GTP + H2O → Formamidopyrimidine nucleoside triphosphate  (cytoplasm)
   Genes: AYS38_RS04725

22. Formamidopyrimidine Nucleoside Triphosphate 7, 8-8, 9-Dihydrolase (r0775), EC 3.5.4.16
   Formamidopyrimidine nucleoside triphosphate + H2O → 2,5-Diaminopyrimidine nucleoside triphosphate + Formate + H+  (cytoplasm)
   Genes: AYS38_RS04725

23. GTP 7, 8-8, 9-Dihydrolase (r0777), EC 3.5.4.16
   2,5-Diaminopyrimidine nucleoside triphosphate → 2,5-Diamino-6-(5-triphosphoryl-3,4-trihydroxy-2-oxopentyl)- amino-4-oxopyrimidine  (cytoplasm)
   Genes: AYS38_RS04725

24. 2-Amino-4-Hydroxy-6- (Erythro-1, 2, 3-Trihydroxypropyl) Dihydropteridine Triphosphate 7, 8-8, 9-Dihydrolase (r0708), EC 3.5.4.16
   7,8-dihydroneopterin 3-triphosphate(4-) + H2O → 2,5-Diamino-6-(5-triphosphoryl-3,4-trihydroxy-2-oxopentyl)- amino-4-oxopyrimidine  (cytoplasm)
   Genes: AYS38_RS04725

25. 5-Methyltetrahydrofolate:NAD+ Oxidoreductase / Ec:1.5.1.20 (r0792)
   5-Methyltetrahydrofolate + NAD+ ⇌ 2 H+ + 5,10-Methylenetetrahydrofolate + NADH  (cytoplasm)

Genes: AYS38_RS05410, WP_001223529.1, 992114.3.295_22.peg, 992114.3.1284_21.peg, 992114.3.292.peg, AYS38_RS05880, 992114.3.1229_13.peg, 992114.3.1571_11_19.peg, 992114.3.1424_7.peg, 992114.3.862_7.peg, WP_000636069.1, WP_000762566.1, AYS38_RS07495, WP_000816543.1, AYS38_RS03910, AYS38_RS07235, WP_000889258.1, 992114.3.407.peg, AYS38_RS02580, AYS38_RS04725